A KEGG organism pathway
Organism: Sphingobium sp. CAP-1 (Prokaryotes > Bacteria > Alphaproteobacteria > Sphingobium)
Genes are placed on KEGG's reference pathway by orthology. The organism may not use every step.
Only part of this genome's gene assignments is listed here.

[Reaction sequence 1 (genes listed for only part of it)]
1) CO2 + D-Ribulose 1,5-bisphosphate => 3-Phospho-D-glycerate. Reaction R00024.
2) 3-Phospho-D-glycerate => 3-Phospho-D-glyceroyl phosphate. ATP + 3-Phospho-D-glycerate <=> ADP + 3-Phospho-D-glyceroyl phosphate (R01512, EC 2.7.2.3). Catalysed by phosphoglycerate kinase: pgk (GL174_04060).
3) 3-Phospho-D-glyceroyl phosphate => D-Glyceraldehyde 3-phosphate. D-Glyceraldehyde 3-phosphate + Orthophosphate + NAD+ <=> 3-Phospho-D-glyceroyl phosphate + NADH + H+ (R01061, EC 1.2.1.12). Catalysed by glyceraldehyde 3-phosphate dehydrogenase (phosphorylating): gap (GL174_04055).
4) D-Glyceraldehyde 3-phosphate => Glycerone phosphate. Reaction R01015.
5) D-Glyceraldehyde 3-phosphate + Glycerone phosphate => D-Fructose 1,6-bisphosphate. Reaction R01068.
6) D-Fructose 1,6-bisphosphate => D-Fructose 6-phosphate. D-Fructose 1,6-bisphosphate + H2O <=> D-Fructose 6-phosphate + Orthophosphate (R00762, EC 3.1.3.11). Catalysed by fructose-1,6-bisphosphatase II / sedoheptulose-1,7-bisphosphatase: glpX (GL174_09875).
7) D-Fructose 6-phosphate + D-Glyceraldehyde 3-phosphate <=> D-Erythrose 4-phosphate + D-Xylulose 5-phosphate (R01067, EC 2.2.1.1). Catalysed by transketolase: tkt (GL174_04050).
8) D-Erythrose 4-phosphate + Glycerone phosphate => Sedoheptulose 1,7-bisphosphate. Reaction R01829.
9) From the product of step 7: D-Erythrose 4-phosphate + D-Fructose 6-phosphate => Sedoheptulose 7-phosphate + D-Glyceraldehyde 3-phosphate. Sedoheptulose 7-phosphate + D-Glyceraldehyde 3-phosphate <=> D-Erythrose 4-phosphate + D-Fructose 6-phosphate (R08575, EC 2.2.1.2). Catalysed by transaldolase: fsa (GL174_07780).
10) From the product of step 8: Sedoheptulose 1,7-bisphosphate => Sedoheptulose 7-phosphate. Sedoheptulose 1,7-bisphosphate + H2O <=> Sedoheptulose 7-phosphate + Orthophosphate (R01845, EC 3.1.3.11, 3.1.3.37). Catalysed by fructose-1,6-bisphosphatase II / sedoheptulose-1,7-bisphosphatase: glpX.
11) Sedoheptulose 7-phosphate + D-Glyceraldehyde 3-phosphate <=> D-Ribose 5-phosphate + D-Xylulose 5-phosphate (R01641, EC 2.2.1.1). Catalysed by transketolase: tkt.
12) D-Ribose 5-phosphate <=> D-Ribulose 5-phosphate (R01056, EC 5.3.1.6). Catalysed by ribose 5-phosphate isomerase B: rpiB (GL174_04150).
13) From the product of step 11: D-Xylulose 5-phosphate => D-Ribulose 5-phosphate. Reaction R01529.
14) D-Ribulose 5-phosphate => D-Ribulose 1,5-bisphosphate. Reaction R01523.

[Further reactions]
  Oxaloacetate => (S)-Malate. (S)-Malate + NAD+ <=> Oxaloacetate + NADH + H+ (R00342, EC 1.1.1.37). Catalysed by malate dehydrogenase: mdh (GL174_07365).
  (S)-Malate <=> Pyruvate + CO2. (S)-Malate + NADP+ <=> Pyruvate + CO2 + NADPH + H+ (R00216, EC 1.1.1.40). Catalysed by malate dehydrogenase (oxaloacetate-decarboxylating)(NADP+): GL174_11865.

This pathway is Carbon fixation in photosynthetic organisms - Sphingobium sp. CAP-1.
KEGG pathway spca00710
Class: Metabolism > Energy metabolism

[Modules complete in this genome]
  CAM (Crassulacean acid metabolism), light (M00169)
